Pyrimidine metabolism - Aeromonas hydrophila subsp. hydrophila AL09-71
KEGG pathway ahr00240
Organism: Aeromonas hydrophila subsp. hydrophila AL09-71 (Prokaryotes > Bacteria > other Gammaproteobacteria > Aeromonas)
Genes are placed on KEGG's reference pathway by orthology. The organism may not use every step.
Class: Metabolism > Nucleotide metabolism

De novo pyrimidine biosynthesis, glutamine (+ PRPP) => UMP (module M00051, complete in this genome):
Step 1: L-Glutamine => Carbamoyl phosphate. 2 ATP + L-Glutamine + HCO3- + H2O <=> 2 ADP + Orthophosphate + L-Glutamate + Carbamoyl phosphate (R00575, EC 6.3.5.5). Catalysed by carbamoyl-phosphate synthase large subunit: carB (V428_14965); carbamoyl-phosphate synthase small subunit: V428_14970.
Step 2: Carbamoyl phosphate => N-Carbamoyl-L-aspartate. Carbamoyl phosphate + L-Aspartate <=> Orthophosphate + N-Carbamoyl-L-aspartate (R01397, EC 2.1.3.2). Catalysed by aspartate carbamoyltransferase catalytic subunit: V428_22495; aspartate carbamoyltransferase regulatory subunit: V428_22500.
Step 3: N-Carbamoyl-L-aspartate <=> (S)-Dihydroorotate. (S)-Dihydroorotate + H2O <=> N-Carbamoyl-L-aspartate (R01993, EC 3.5.2.3). Catalysed by dihydroorotase: V428_14305, V428_21605.
Step 4: (S)-Dihydroorotate <=> Orotate. (S)-Dihydroorotate + Quinone <=> Orotate + Hydroquinone (R01868, EC 1.3.5.2). Catalysed by dihydroorotate dehydrogenase: V428_11850.
Step 5: Orotate + 5-Phospho-alpha-D-ribose 1-diphosphate <=> Orotidine 5'-phosphate. Orotidine 5'-phosphate + Diphosphate <=> Orotate + 5-Phospho-alpha-D-ribose 1-diphosphate (R01870, EC 2.4.2.10). Catalysed by orotate phosphoribosyltransferase: pyrE (V428_22985).
Step 6: Orotidine 5'-phosphate => UMP. Orotidine 5'-phosphate <=> UMP + CO2 (R00965, EC 4.1.1.23). Catalysed by orotidine-5'-phosphate decarboxylase: V428_10225.

Pyrimidine deoxyribonucleotide biosynthesis, UDP => dTTP (module M00938, complete in this genome):
Step 1: UDP => dUDP. dUDP + Thioredoxin disulfide + H2O <=> Thioredoxin + UDP (R02018, EC 1.17.4.1). Catalysed by ribonucleoside-diphosphate reductase alpha chain: V428_04635, V428_11615; ribonucleoside-diphosphate reductase beta chain: V428_11610.
Step 2: dUDP <=> dUTP. ATP + dUDP <=> ADP + dUTP (R02331, EC 2.7.4.6). Catalysed by nucleoside-diphosphate kinase: V428_09940.
Step 3: dUTP => dUMP. dUTP + H2O <=> dUMP + Diphosphate (R02100, EC 3.6.1.23). Catalysed by dUTP diphosphatase: V428_00890.
Step 4: dUMP => dTMP. dUMP + 5,10-Methylenetetrahydrofolate <=> Dihydrofolate + dTMP (R02101, EC 2.1.1.45). Catalysed by thymidylate synthase: V428_03615.
Step 5: dTMP => dTDP. ATP + dTMP <=> ADP + dTDP (R02094, EC 2.7.4.9). Catalysed by dTMP kinase: V428_12005.
Step 6: dTDP <=> dTTP. ATP + dTDP <=> ADP + dTTP (R02093, EC 2.7.4.6). Catalysed by nucleoside-diphosphate kinase: V428_09940.

Pyrimidine ribonucleotide biosynthesis, UMP => UDP/UTP,CDP/CTP (module M00052, complete in this genome):
Step 1: UMP <=> UDP. ATP + UMP <=> ADP + UDP (R00158, EC 2.7.4.22). Catalysed by uridylate kinase: V428_06480.
Step 2: UDP <=> UTP. ATP + UDP <=> ADP + UTP (R00156, EC 2.7.4.6). Catalysed by nucleoside-diphosphate kinase: V428_09940.
Step 3: UTP => CTP. ATP + UTP + Ammonia <=> ADP + Orthophosphate + CTP (R00571, EC 6.3.4.2). Catalysed by CTP synthase: pyrG (V428_04365). Alternatively: ATP + UTP + L-Glutamine + H2O <=> ADP + Orthophosphate + CTP + L-Glutamate (R00573, EC 6.3.4.2). Catalysed by CTP synthase: pyrG.
Step 4: CTP <=> CDP. ATP + CDP <=> ADP + CTP (R00570, EC 2.7.4.6). Catalysed by nucleoside-diphosphate kinase: V428_09940.

Deoxyribonucleotide biosynthesis, ADP/GDP/CDP/UDP => dATP/dGTP/dCTP/dUTP (module M00053, complete in this genome):
Step 1: ADP => dADP. dADP + Thioredoxin disulfide + H2O <=> Thioredoxin + ADP (R02017, EC 1.17.4.1). Catalysed by ribonucleoside-diphosphate reductase alpha chain: V428_04635, V428_11615; ribonucleoside-diphosphate reductase beta chain: V428_11610.
Step 2: dADP => dATP. ATP + dADP <=> ADP + dATP (R01137, EC 2.7.4.6). Catalysed by nucleoside-diphosphate kinase: V428_09940.
Step 3: New starting compound: GDP => dGDP. dGDP + Thioredoxin disulfide + H2O <=> GDP + Thioredoxin (R02019, EC 1.17.4.1). Catalysed by ribonucleoside-diphosphate reductase alpha chain: V428_04635, V428_11615; ribonucleoside-diphosphate reductase beta chain: V428_11610.
Step 4: dGDP => dGTP. ATP + dGDP <=> ADP + dGTP (R01857, EC 2.7.4.6). Catalysed by nucleoside-diphosphate kinase: V428_09940.
Step 5: New starting compound: CDP => dCDP. dCDP + Thioredoxin disulfide + H2O <=> Thioredoxin + CDP (R02024, EC 1.17.4.1). Catalysed by ribonucleoside-diphosphate reductase alpha chain: V428_04635, V428_11615; ribonucleoside-diphosphate reductase beta chain: V428_11610.
Step 6: dCDP <=> dCTP. ATP + dCDP <=> ADP + dCTP (R02326, EC 2.7.4.6). Catalysed by nucleoside-diphosphate kinase: V428_09940.
Step 7: New starting compound: UDP => dUDP. Reaction R02018 (V428_04635, V428_11615, V428_11610), as in step 1 of module M00938.
Step 8: dUDP <=> dUTP. Reaction R02331 (V428_09940), as in step 2 of module M00938.

Further reactions:
  5,6-Dihydrouracil <=> 3-Ureidopropionate. 5,6-Dihydrouracil + H2O <=> 3-Ureidopropionate (R02269, EC 3.5.2.2). Catalysed by dihydropyrimidinase: V428_12590.
  (R)-5,6-Dihydrothymine <=> (R)-3-Ureidoisobutyrate. (R)-5,6-Dihydrothymine + H2O <=> (R)-3-Ureidoisobutyrate (R03055, EC 3.5.2.2). Catalysed by dihydropyrimidinase: V428_12590.
  (Z)-3-Ureidoacrylate peracid => (Z)-3-Peroxyaminoacrylate. (Z)-3-Ureidoacrylate peracid + H2O <=> (Z)-3-Peroxyaminoacrylate + Carbamate (R09947, EC 3.5.1.110). Catalysed by ureidoacrylate peracid hydrolase: V428_18000.
  3-Oxopropanoate => 3-Hydroxypropanoate. 3-Hydroxypropanoate + NADP+ <=> 3-Oxopropanoate + NADPH + H+ (R09289, EC 1.1.1.-). Catalysed by 3-hydroxy acid dehydrogenase / malonic semialdehyde reductase: V428_02720.
  Uracil => UMP. UMP + Diphosphate <=> Uracil + 5-Phospho-alpha-D-ribose 1-diphosphate (R00966, EC 2.4.2.9). Catalysed by uracil phosphoribosyltransferase: upp (V428_15720).
  UMP => Uridine. UMP + H2O <=> Uridine + Orthophosphate (R00963, EC 3.1.3.5, 3.1.3.-). Catalysed by 5'-nucleotidase: V428_10650, V428_17580; 5'-nucleotidase: V428_14565; 5'/3'-nucleotidase: V428_04395; pyrimidine 5'-nucleotidase: V428_11355; 5'-nucleotidase / UDP-sugar diphosphatase: V428_05600.
  Uridine => UMP. ATP + Uridine <=> ADP + UMP (R00964, EC 2.7.1.48). Catalysed by uridine kinase: V428_12105.
  Uracil <=> Pseudouridine 5'-phosphate. Uracil + D-Ribose 5-phosphate <=> Pseudouridine 5'-phosphate + H2O (R01055, EC 4.2.1.70). Catalysed by pseudouridylate synthase: V428_18840.
  UMP => Uracil. UMP + H2O <=> Uracil + D-Ribose 5-phosphate (R12955, EC 3.2.2.10). Catalysed by pyrimidine/purine-5'-nucleotide nucleosidase: V428_06370.
  Uridine => UMP. UTP + Uridine <=> UDP + UMP (R00967). Catalysed by uridine kinase: V428_12105.
  Uridine => UMP. GTP + Uridine <=> GDP + UMP (R00968, EC 2.7.1.48). Catalysed by uridine kinase: V428_12105.
  Uridine => UMP. ITP + Uridine <=> IDP + UMP (R00970). Catalysed by uridine kinase: V428_12105.
  Uridine => Uracil. Uridine + H2O <=> Uracil + D-Ribose (R01080, EC 3.2.2.3, 3.2.2.8). Catalysed by pyrimidine-specific ribonucleoside hydrolase: V428_08385.
  Uridine <=> Uracil. Uridine + Orthophosphate <=> Uracil + alpha-D-Ribose 1-phosphate (R01876, EC 2.4.2.2, 2.4.2.3). Catalysed by uridine phosphorylase: V428_08375, V428_17645; purine/pyrimidine-nucleoside phosphorylase: V428_12730.
  Uridine => UMP. dGTP + Uridine <=> dGDP + UMP (R01880). Catalysed by uridine kinase: V428_12105.
  Uridine => UMP. dTTP + Uridine <=> dTDP + UMP (R02097). Catalysed by uridine kinase: V428_12105.
  Uridine => UMP. dCTP + Uridine <=> dCDP + UMP (R02327). Catalysed by uridine kinase: V428_12105.
  Uridine => UMP. dUTP + Uridine <=> dUDP + UMP (R02332). Catalysed by uridine kinase: V428_12105.
  dUMP => dUDP. ATP + dUMP <=> ADP + dUDP (R02098, EC 2.7.4.9). Catalysed by dTMP kinase: V428_12005.
  dUMP => Deoxyuridine. dUMP + H2O <=> Deoxyuridine + Orthophosphate (R02102, EC 3.1.3.5, 3.1.3.89, 3.1.3.-). Catalysed by 5'-nucleotidase: V428_10650, V428_17580; 5'-nucleotidase: V428_14565; 5'/3'-nucleotidase: V428_04395; 5'-deoxynucleotidase: V428_13295; pyrimidine 5'-nucleotidase: V428_11355; 5'-nucleotidase / UDP-sugar diphosphatase: V428_05600.
  Deoxyuridine => dUMP. ATP + Deoxyuridine <=> ADP + dUMP (R02099, EC 2.7.1.21). Catalysed by thymidine kinase: V428_10270.
  Deoxyuridine <=> Uracil. Deoxyuridine + Orthophosphate <=> Uracil + 2-Deoxy-D-ribose 1-phosphate (R02484, EC 2.4.2.3, 2.4.2.4). Catalysed by uridine phosphorylase: V428_08375, V428_17645; thymidine phosphorylase: V428_20210.
  dTMP => Thymidine. dTMP + H2O <=> Thymidine + Orthophosphate (R01569, EC 3.1.3.5, 3.1.3.89, 3.1.3.-). Catalysed by 5'-nucleotidase: V428_10650, V428_17580; 5'-nucleotidase: V428_14565; 5'/3'-nucleotidase: V428_04395; 5'-deoxynucleotidase: V428_13295; pyrimidine 5'-nucleotidase: V428_11355; 5'-nucleotidase / UDP-sugar diphosphatase: V428_05600.
  Thymidine => dTMP. ATP + Thymidine <=> ADP + dTMP (R01567, EC 2.7.1.21). Catalysed by thymidine kinase: V428_10270.
  dTMP => Thymine. dTMP + H2O <=> Thymine + 2-Deoxy-D-ribose 1-phosphate (R12956, EC 3.2.2.10). Catalysed by pyrimidine/purine-5'-nucleotide nucleosidase: V428_06370.
  Thymidine <=> Thymine + 2-Deoxy-D-ribose 1-phosphate. Thymidine + Orthophosphate <=> Thymine + 2-Deoxy-D-ribose 1-phosphate (R01570, EC 2.4.2.2, 2.4.2.4). Catalysed by thymidine phosphorylase: V428_20210; purine/pyrimidine-nucleoside phosphorylase: V428_12730.
  dTTP => dTMP. dTTP + H2O <=> dTMP + Diphosphate (R11323, EC 3.6.1.9, 3.6.1.-). Catalysed by nucleoside triphosphate diphosphatase: mazG (V428_04360); nucleoside triphosphate pyrophosphatase: V428_02135.
  Ureidoacrylate => Aminoacrylate + Carbamate. Ureidoacrylate + H2O <=> Aminoacrylate + Carbamate (R09980, EC 3.5.1.110). Catalysed by ureidoacrylate peracid hydrolase: V428_18000.
  UTP => UMP. UTP + H2O <=> UMP + Diphosphate (R00662, EC 3.6.1.9, 3.6.1.-). Catalysed by nucleoside triphosphate diphosphatase: mazG; nucleoside triphosphate pyrophosphatase: V428_02135; UTP pyrophosphatase: V428_10640.
  UTP => dUTP. UTP + Formate <=> dUTP + CO2 + H2O (R11635, EC 1.1.98.6). Catalysed by ribonucleoside-triphosphate reductase (formate): V428_06745.
  CTP => CMP. CTP + H2O <=> CMP + Diphosphate (R00515, EC 3.6.1.9, 3.6.1.-). Catalysed by nucleoside triphosphate diphosphatase: mazG; nucleoside triphosphate pyrophosphatase: V428_02135.
  CMP => Cytosine. CMP + H2O <=> Cytosine + D-Ribose 5-phosphate (R00510, EC 3.2.2.10). Catalysed by pyrimidine/purine-5'-nucleotide nucleosidase: V428_06370.
  Cytosine => Uracil. Cytosine + H2O <=> Uracil + Ammonia (R00974, EC 3.5.4.1). Catalysed by cytosine/creatinine deaminase: V428_00490.
  Cytosine <=> Cytidine. Cytidine + Orthophosphate <=> Cytosine + alpha-D-Ribose 1-phosphate (R02296, EC 2.4.2.2). Catalysed by purine/pyrimidine-nucleoside phosphorylase: V428_12730.
  Cytidine => CMP. ATP + Cytidine <=> ADP + CMP (R00513, EC 2.7.1.48). Catalysed by uridine kinase: V428_12105.
  CMP => Cytidine. CMP + H2O <=> Cytidine + Orthophosphate (R00511, EC 3.1.3.5, 3.1.3.-). Catalysed by 5'-nucleotidase: V428_10650, V428_17580; 5'-nucleotidase: V428_14565; 5'/3'-nucleotidase: V428_04395; pyrimidine 5'-nucleotidase: V428_11355; 5'-nucleotidase / UDP-sugar diphosphatase: V428_05600.
  Cytidine => CMP. UTP + Cytidine <=> UDP + CMP (R00516). Catalysed by uridine kinase: V428_12105.
  CMP <=> CDP. ATP + CMP <=> ADP + CDP (R00512, EC 2.7.4.25). Catalysed by CMP/dCMP kinase: V428_10200.
  dCMP => Deoxycytidine. dCMP + H2O <=> Deoxycytidine + Orthophosphate (R01664, EC 3.1.3.5, 3.1.3.89, 3.1.3.-). Catalysed by 5'-nucleotidase: V428_10650, V428_17580; 5'-nucleotidase: V428_14565; 5'/3'-nucleotidase: V428_04395; 5'-deoxynucleotidase: V428_13295; pyrimidine 5'-nucleotidase: V428_11355; 5'-nucleotidase / UDP-sugar diphosphatase: V428_05600.
  dCMP <=> dCDP. ATP + dCMP <=> ADP + dCDP (R01665, EC 2.7.4.25). Catalysed by CMP/dCMP kinase: V428_10200.
  2'-Deoxy-5-hydroxymethylcytidine-5'-diphosphate => 2'-Deoxy-5-hydroxymethylcytidine-5'-triphosphate. 2'-Deoxy-5-hydroxymethylcytidine-5'-diphosphate + ATP <=> 2'-Deoxy-5-hydroxymethylcytidine-5'-triphosphate + ADP (R00139, EC 2.7.4.6). Catalysed by nucleoside-diphosphate kinase: V428_09940.
  Deoxycytidine => Deoxyuridine. Deoxycytidine + H2O <=> Deoxyuridine + Ammonia (R02485, EC 3.5.4.5). Catalysed by cytidine deaminase: V428_10545.
  dCTP => dUTP. dCTP + H2O <=> dUTP + Ammonia (R02325, EC 3.5.4.13). Catalysed by dCTP deaminase: V428_12100.
  Cytidine => CMP. GTP + Cytidine <=> GDP + CMP (R00517, EC 2.7.1.48). Catalysed by uridine kinase: V428_12105.
  Cytidine => CMP. dATP + Cytidine <=> dADP + CMP (R01548). Catalysed by uridine kinase: V428_12105.
  Cytidine => Uridine. Cytidine + H2O <=> Uridine + Ammonia (R01878, EC 3.5.4.5). Catalysed by cytidine deaminase: V428_10545.
  Cytidine => CMP. dGTP + Cytidine <=> dGDP + CMP (R02091). Catalysed by uridine kinase: V428_12105.
  Cytidine => Cytosine. Cytidine + H2O <=> Cytosine + D-Ribose (R02137, EC 3.2.2.8). Catalysed by pyrimidine-specific ribonucleoside hydrolase: V428_08385.
  Cytidine => CMP. dCTP + Cytidine <=> dCDP + CMP (R02371). Catalysed by uridine kinase: V428_12105.
  Cytidine => CMP. dUTP + Cytidine <=> dUDP + CMP (R02372). Catalysed by uridine kinase: V428_12105.
  CTP => dCTP. CTP + Formate <=> dCTP + CO2 + H2O (R11636, EC 1.1.98.6). Catalysed by ribonucleoside-triphosphate reductase (formate): V428_06745.
  5-Methylcytosine => Thymine. 5-Methylcytosine + H2O <=> Thymine + Ammonia (R01411, EC 3.5.4.1). Catalysed by cytosine/creatinine deaminase: V428_00490.
  Pseudouridine => Pseudouridine 5'-phosphate. ATP + Pseudouridine <=> ADP + Pseudouridine 5'-phosphate (R03315, EC 2.7.1.83). Catalysed by pseudouridine kinase: V428_18845.
  2',3'-Cyclic UMP => 3'-UMP. 2',3'-Cyclic UMP + H2O <=> 3'-UMP (R03538, EC 3.1.4.16). Catalysed by 2',3'-cyclic-nucleotide 2'-phosphodiesterase / 3'-nucleotidase: cpdB (V428_03010).
  3'-UMP => Uridine. 3'-UMP + H2O <=> Uridine + Orthophosphate (R01877, EC 3.1.3.6). Catalysed by 2',3'-cyclic-nucleotide 2'-phosphodiesterase / 3'-nucleotidase: cpdB; 5'/3'-nucleotidase: V428_04395.
  2',3'-Cyclic CMP => 3'-CMP. 2',3'-Cyclic CMP + H2O <=> 3'-CMP (R03929, EC 3.1.4.16). Catalysed by 2',3'-cyclic-nucleotide 2'-phosphodiesterase / 3'-nucleotidase: cpdB.
  3'-CMP => Cytidine. 3'-CMP + H2O <=> Cytidine + Orthophosphate (R02370, EC 3.1.3.6). Catalysed by 2',3'-cyclic-nucleotide 2'-phosphodiesterase / 3'-nucleotidase: cpdB; 5'/3'-nucleotidase: V428_04395.

Modules complete in this genome:
  De novo pyrimidine biosynthesis, glutamine (+ PRPP) => UMP (M00051)
  Pyrimidine ribonucleotide biosynthesis, UMP => UDP/UTP,CDP/CTP (M00052)
  Deoxyribonucleotide biosynthesis, ADP/GDP/CDP/UDP => dATP/dGTP/dCTP/dUTP (M00053)
  Pyrimidine deoxyribonucleotide biosynthesis, UDP => dTTP (M00938)
